One subsystem of SRR9220080.asm1 (Gibbons-Lab/2021_microbiome_course_data), a genome-scale metabolic model of an organism or community that the file does not name: 4 reactions and 3 genes.
The model file names no subsystems; reactions are grouped by the subsystem or pathway that their identifiers have in BiGG, VMH, KEGG or MetaCyc, so a group may be only a fragment of its pathway.

1. L-aminoadipate-semialdehyde dehydrogenase (NADH), EC 1.2.1.31
   L 2 Aminoadipate 6 semialdehyde + H2O + NAD+ → L 2 Aminoadipate + 2 H+ + NADH  (cytosol)

2. 2 aminoadipate transaminase, EC 2.6.1.39
   2 Oxoadipate + L-Glutamate ⇌ L 2 Aminoadipate + 2-Oxoglutarate  (cytosol)
   Genes: k141_16_411 or k141_73_258

3. Glutaryl-CoA synthetase, EC 6.2.1.6
   ATP + CoA + Glutarate → ADP + Glutaryl-CoA mitochondria + Phosphate  (cytosol)
   Genes: k141_16_442

4. Glutaryl CoAdihydrolipoamide S succinyltransferase, EC 2.3.1.61
   S-Glutaryldihydrolipoamide + CoA ⇌ Dihydrolipoamide + Glutaryl-CoA mitochondria  (cytosol)

Subsystem: Lysine metabolism